Pathway: Biosynthesis of secondary metabolites - Saccharolobus solfataricus P2 (part 2 of 2)
KEGG pathway sso01110
Organism: Saccharolobus solfataricus P2 (Prokaryotes > Archaea > Thermoproteota > Saccharolobus)
Genes are placed on KEGG's reference pathway by orthology. The organism may not use every step.

Further reactions:
  Uroporphyrinogen III <=> Precorrin 2. 2 S-Adenosyl-L-methionine + Uroporphyrinogen III <=> 2 S-Adenosyl-L-homocysteine + Precorrin 2 (R03194, EC 2.1.1.107). Catalysed by uroporphyrin-III C-methyltransferase: cobA (SSO2435), cysG (SSO2908).
  Indoleglycerol phosphate <=> Indole. Indoleglycerol phosphate <=> Indole + D-Glyceraldehyde 3-phosphate (R02340, EC 4.2.1.20). Catalysed by tryptophan synthase alpha chain: trpA; tryptophan synthase beta chain: trpB, trpB-like.
  L-Methionine <=> S-Adenosyl-L-methionine. Orthophosphate + Diphosphate + S-Adenosyl-L-methionine <=> ATP + L-Methionine + H2O (R00177, EC 2.5.1.6). Catalysed by S-adenosylmethionine synthetase: maT (SSO0199).
  L-Aspartate 4-semialdehyde <=> (2S,4S)-4-Hydroxy-2,3,4,5-tetrahydrodipicolinate. L-Aspartate 4-semialdehyde + Pyruvate <=> (2S,4S)-4-Hydroxy-2,3,4,5-tetrahydrodipicolinate + H2O (R10147, EC 4.3.3.7). Catalysed by 4-hydroxy-tetrahydrodipicolinate synthase: dapA-1 (SSO2274), dapA-2 (SSO3035), dapA-3 (SSO3072).
  3-Methyl-2-oxobutanoic acid <=> 2-Dehydropantoate. 5,10-Methylenetetrahydrofolate + 3-Methyl-2-oxobutanoic acid + H2O <=> Tetrahydrofolate + 2-Dehydropantoate (R01226, EC 2.1.2.11). Catalysed by 3-methyl-2-oxobutanoate hydroxymethyltransferase: panB (SSO2400).
  alpha-Carotene <=> Zeinoxanthin. alpha-Carotene + 2 Reduced ferredoxin + H+ + Oxygen <=> Zeinoxanthin + 2 Oxidized ferredoxin + H2O (R07530, EC 1.14.15.24). Catalysed by beta-carotene 3-hydroxylase: crtZ.
  Canthaxanthin <=> Phoenicoxanthin. Canthaxanthin + 2 Reduced ferredoxin + H+ + Oxygen <=> Phoenicoxanthin + 2 Oxidized ferredoxin + H2O (R07568, EC 1.14.15.24). Catalysed by beta-carotene 3-hydroxylase: crtZ.
  Phoenicoxanthin <=> Astaxanthin. Phoenicoxanthin + 2 Reduced ferredoxin + H+ + Oxygen <=> Astaxanthin + 2 Oxidized ferredoxin + H2O (R07572, EC 1.14.15.24). Catalysed by beta-carotene 3-hydroxylase: crtZ.
  L-Arogenate <=> L-Phenylalanine. L-Arogenate <=> L-Phenylalanine + H2O + CO2 (R00691, EC 4.2.1.51). Catalysed by prephenate dehydratase: pheA.
  Acetyl-CoA <=> Malonyl-CoA. ATP + Acetyl-CoA + HCO3- <=> ADP + Orthophosphate + Malonyl-CoA (R00742, EC 6.4.1.2). Catalysed by acetyl-CoA/propionyl-CoA carboxylase: accC (SSO2466); acetyl-CoA/propionyl-CoA carboxylase: ppcB (SSO2463); biotin carboxyl carrier protein: SSO2464.
  Acetate <=> Acetyl-CoA. ATP + Acetate + CoA <=> AMP + Diphosphate + Acetyl-CoA (R00235, EC 6.2.1.1). Catalysed by acetyl-CoA synthetase: acsA-2 (SSO1340), acsA-2 (SSO1342), acsA-3 (SSO1903), acsA-5 (SSO2041), acsA-6 (SSO2059), acsA-7 (SSO2070), acsA-8 (SSO2216), acsA-9 (SSO2863).
  Propanoyl-CoA + Acetyl-CoA <=> 2-Methylacetoacetyl-CoA. Propanoyl-CoA + Acetyl-CoA <=> CoA + 2-Methylacetoacetyl-CoA (R00927, EC 2.3.1.16). Catalysed by acetyl-CoA acyltransferase: acaB-1, acaB-8, acaB-5.
  cis-beta-D-Glucosyl-2-hydroxycinnamate <=> cis-2-Hydroxycinnamate. cis-beta-D-Glucosyl-2-hydroxycinnamate + H2O <=> cis-2-Hydroxycinnamate + D-Glucose (R04998, EC 3.2.1.21). Catalysed by beta-glucosidase: SSO3032.
  Malonyl-CoA <=> Dodecanoyl-[acyl-carrier protein]. Malonyl-CoA + Acetyl-CoA <=> Dodecanoyl-[acyl-carrier protein] (R11671). Catalysed by 3-oxoacyl-[acyl-carrier protein] reductase: fabG-1 (SSO0975), fabG-5 (SSO2276), fabG-6 (SSO2289), fabG-7 (SSO2500), fabG-10 (SSO3114).
  L-Aspartate <=> Oxaloacetate. L-Aspartate + 2-Oxoglutarate <=> Oxaloacetate + L-Glutamate (R00355, EC 2.6.1.1). Catalysed by aspartate aminotransferase: aspB-2.
  Glycerone phosphate <=> sn-Glycerol 1-phosphate. sn-Glycerol 1-phosphate + NAD+ <=> Glycerone phosphate + NADH + H+ (R05679, EC 1.1.1.261). Catalysed by glycerol-1-phosphate dehydrogenase [NAD(P)+]: gldA (SSO0760).
  sn-Glycerol 1-phosphate <=> 3-(O-Geranylgeranyl)-sn-glycerol 1-phosphate. Geranylgeranyl diphosphate + sn-Glycerol 1-phosphate <=> Diphosphate + 3-(O-Geranylgeranyl)-sn-glycerol 1-phosphate (R04158, EC 2.5.1.41). Catalysed by phosphoglycerol geranylgeranyltransferase: SSO0259.
  3-(O-Geranylgeranyl)-sn-glycerol 1-phosphate <=> 2,3-Bis-(O-geranylgeranyl)-sn-glycerol 1-phosphate. Geranylgeranyl diphosphate + 3-(O-Geranylgeranyl)-sn-glycerol 1-phosphate <=> Diphosphate + 2,3-Bis-(O-geranylgeranyl)-sn-glycerol 1-phosphate (R04520, EC 2.5.1.42). Catalysed by geranylgeranylglycerol-phosphate geranylgeranyltransferase: ubiA-2 (SSO0583).
  2,3-Bis-(O-geranylgeranyl)-sn-glycerol 1-phosphate <=> CDP-2,3-bis-(O-geranylgeranyl)-sn-glycerol. CTP + 2,3-Bis-(O-geranylgeranyl)-sn-glycerol 1-phosphate <=> Diphosphate + CDP-2,3-bis-(O-geranylgeranyl)-sn-glycerol (R08966, EC 2.7.7.67). Catalysed by CDP-2,3-bis-(O-geranylgeranyl)-sn-glycerol synthase: SSO0776.
  Glycerone phosphate <=> sn-Glycerol 1-phosphate. sn-Glycerol 1-phosphate + NADP+ <=> Glycerone phosphate + NADPH + H+ (R05680, EC 1.1.1.261). Catalysed by glycerol-1-phosphate dehydrogenase [NAD(P)+]: gldA.
  Pyruvate <=> Phosphoenolpyruvate. ATP + Pyruvate + H2O <=> AMP + Phosphoenolpyruvate + Orthophosphate (R00199, EC 2.7.9.2). Catalysed by pyruvate, water dikinase: ppsA-1 (SSO0883).
  Pyruvate <=> Phosphoenolpyruvate. ATP + Pyruvate <=> ADP + Phosphoenolpyruvate (R00200, EC 2.7.1.40). Catalysed by pyruvate kinase: pyK (SSO0981).
  Pyruvate <=> Acetyl-CoA. Pyruvate + CoA + NAD+ <=> Acetyl-CoA + CO2 + NADH + H+ (R00209, EC 1.2.1.104). Catalysed by dihydrolipoyl dehydrogenase: pdhD-1, pdhD-2, pdhD-3, pdhD-4; pyruvate dehydrogenase E2 component (dihydrolipoyllysine-residue acetyltransferase): pdhC (SSO1529), pdhC (SSO1530).
  Pyruvate <=> Acetyl-CoA. 2 Reduced ferredoxin + Acetyl-CoA + CO2 + 2 H+ <=> 2 Oxidized ferredoxin + Pyruvate + CoA (R01196, EC 1.2.7.1, 1.2.7.11). Catalysed by pyruvate ferredoxin oxidoreductase alpha subunit: porA-like (SSO2129), porA-2 (SSO2757); pyruvate ferredoxin oxidoreductase beta subunit: porB-1 (SSO1206), porB-like (SSO2130), porB-2 (SSO2756); pyruvate ferredoxin oxidoreductase delta subunit: porD-2 (SSO11071), porD-like (SSO2128), porD-1 (SSO7412); pyruvate ferredoxin oxidoreductase gamma subunit: porG-1 (SSO1208), porG-2 (SSO2758); 2-oxoglutarate/2-oxoacid ferredoxin oxidoreductase subunit alpha: SSO2815; 2-oxoglutarate/2-oxoacid ferredoxin oxidoreductase subunit beta: SSO2816.
  Oxaloacetate <=> Phosphoenolpyruvate. GTP + Oxaloacetate <=> GDP + Phosphoenolpyruvate + CO2 (R00431, EC 4.1.1.32). Catalysed by phosphoenolpyruvate carboxykinase (GTP): SSO2537.
  Oxaloacetate <=> Phosphoenolpyruvate. ITP + Oxaloacetate <=> IDP + Phosphoenolpyruvate + CO2 (R00726, EC 4.1.1.32). Catalysed by phosphoenolpyruvate carboxykinase (GTP): SSO2537.
  4-Coumarate <=> 4-Hydroxystyrene. 4-Coumarate <=> 4-Hydroxystyrene + CO2 (R02952, EC 4.1.1.102). Catalysed by flavin prenyltransferase: SSO0437.
  Dopamine <=> 3,4-Dihydroxyphenylacetaldehyde. Dopamine + H2O + Oxygen <=> 3,4-Dihydroxyphenylacetaldehyde + Ammonia + Hydrogen peroxide (R04300, EC 1.4.3.21). Catalysed by primary-amine oxidase: tynA (SSO1692).
  L-Tyrosine <=> 3-(4-Hydroxyphenyl)pyruvate. L-Tyrosine + 2-Oxoglutarate <=> 3-(4-Hydroxyphenyl)pyruvate + L-Glutamate (R00734, EC 2.6.1.1, 2.6.1.9). Catalysed by aspartate aminotransferase: aspB-2; histidinol-phosphate aminotransferase: hisC-like, hisC.
  Geranylgeranyl diphosphate <=> all-trans-Hexaprenyl diphosphate. Geranylgeranyl diphosphate + 2 Isopentenyl diphosphate <=> all-trans-Hexaprenyl diphosphate + 2 Diphosphate (R09246, EC 2.5.1.82). Catalysed by hexaprenyl diphosphate synthase: gdS-2 (SSO2345).
  Menaquinone <=> Menaquinol. Menaquinone + H+ + NADH <=> Menaquinol + NAD+ (R02964, EC 1.6.5.2). Catalysed by NAD(P)H dehydrogenase (quinone): wrbA (SSO3155).
  Phylloquinol <=> Phylloquinone. Phylloquinone + NADH + H+ <=> Phylloquinol + NAD+ (R03816, EC 1.6.5.2). Catalysed by NAD(P)H dehydrogenase (quinone): wrbA.
  2-Oxoglutarate <=> Succinyl-CoA. 2 Reduced ferredoxin + Succinyl-CoA + CO2 + 2 H+ <=> 2 Oxidized ferredoxin + 2-Oxoglutarate + CoA (R01197, EC 1.2.7.11, 1.2.7.3). Catalysed by 2-oxoglutarate/2-oxoacid ferredoxin oxidoreductase subunit alpha: SSO2815; 2-oxoglutarate/2-oxoacid ferredoxin oxidoreductase subunit beta: SSO2816.
  2-Oxoglutarate <=> Succinyl-CoA. 2-Oxoglutarate + CoA + NAD+ <=> Succinyl-CoA + CO2 + NADH + H+ (R08549, EC 1.2.1.105). Catalysed by dihydrolipoyl dehydrogenase: pdhD-1, pdhD-2, pdhD-3, pdhD-4.
  Heme <=> Heme O. Heme + H2O + trans,trans-Farnesyl diphosphate <=> Heme O + Diphosphate (R07411, EC 2.5.1.141). Catalysed by heme o synthase: SSO0656.
  3-Phospho-D-glycerate <=> 3-Phospho-D-glyceroyl phosphate. ATP + 3-Phospho-D-glycerate <=> ADP + 3-Phospho-D-glyceroyl phosphate (R01512, EC 2.7.2.3). Catalysed by phosphoglycerate kinase: SSO0527.
  3-Phospho-D-glycerate <=> 3-Phosphonooxypyruvate. 3-Phospho-D-glycerate + NAD+ <=> 3-Phosphonooxypyruvate + NADH + H+ (R01513, EC 1.1.1.95). Catalysed by D-3-phosphoglycerate dehydrogenase / 2-oxoglutarate reductase: serA-1 (SSO0905).
  L-Serine <=> Pyruvate. L-Serine <=> Pyruvate + Ammonia (R00220, EC 4.3.1.19). Catalysed by threonine dehydratase: tdcB (SSO0248).
  2-(2'-Methylthio)ethylmalic acid <=> 3-(2'-Methylthio)ethylmalic acid (R08620, EC 4.2.1.170). Catalysed by 3-isopropylmalate/(R)-2-methylmalate dehydratase large subunit: leuC.
  L-Homocysteine <=> L-Methionine. 5-Methyltetrahydropteroyltri-L-glutamate + L-Homocysteine <=> Tetrahydropteroyltri-L-glutamate + L-Methionine (R04405, EC 2.1.1.14). Catalysed by 5-methyltetrahydropteroyltriglutamate--homocysteine methyltransferase: metE-1 (SSO0406), metE-2 (SSO0407).
  D-Glycerate <=> 2-Phospho-D-glycerate. D-Glycerate + ATP <=> 2-Phospho-D-glycerate + ADP (R08572, EC 2.7.1.165). Catalysed by glycerate 2-kinase: SSO0666.
  2-Phospho-D-glycerate <=> Phosphoenolpyruvate. 2-Phospho-D-glycerate <=> Phosphoenolpyruvate + H2O (R00658, EC 4.2.1.11). Catalysed by enolase 1/2/3: SSO0913.
  2-Phospho-D-glycerate <=> 3-Phospho-D-glycerate (R01518, EC 5.4.2.11, 5.4.2.12). Catalysed by 2,3-bisphosphoglycerate-dependent phosphoglycerate mutase: SSO2236; 2,3-bisphosphoglycerate-independent phosphoglycerate mutase: SSO0417.
  Ammonia <=> L-Glutamine. L-Glutamine + H2O <=> L-Glutamate + Ammonia (R00256, EC 3.5.1.2, 6.3.5.5). Catalysed by carbamoyl-phosphate synthase large subunit: carB; carbamoyl-phosphate synthase small subunit: carA; phosphoribosylformylglycinamidine synthase subunit PurQ / glutaminase: purQ (SSO0628).
  L-Proline <=> (S)-1-Pyrroline-5-carboxylate. L-Proline + NAD+ <=> (S)-1-Pyrroline-5-carboxylate + NADH + H+ (R01248, EC 1.5.1.2). Catalysed by pyrroline-5-carboxylate reductase: proC (SSO0495).
  L-Proline <=> (S)-1-Pyrroline-5-carboxylate. L-Proline + NADP+ <=> (S)-1-Pyrroline-5-carboxylate + NADPH + H+ (R01251, EC 1.5.1.2). Catalysed by pyrroline-5-carboxylate reductase: proC.
  ATP + Glycerol <=> ADP + sn-Glycerol 3-phosphate (R00847, EC 2.7.1.30). Catalysed by glycerol kinase: SSO1600, glpK-2 (SSO2133).
  ADP <=> ATP. ATP + H2O <=> ADP + Orthophosphate (R00086, EC 3.6.1.15). Catalysed by nucleoside-triphosphatase: SSO2171.
  ADP <=> ATP. ATP + NDP <=> ADP + Nucleoside triphosphate (R00331, EC 2.7.4.6). Catalysed by nucleoside-diphosphate kinase: ndk (SSO0230).
  N-Methylputrescine <=> 1-Methylpyrrolinium. N-Methylputrescine + Oxygen + H+ <=> 1-Methylpyrrolinium + Hydrogen peroxide + Ammonia (R04027, EC 1.4.3.21). Catalysed by primary-amine oxidase: tynA.
  S-Adenosylmethioninamine + Putrescine <=> Spermidine. S-Adenosylmethioninamine + Putrescine <=> 5'-Methylthioadenosine + Spermidine (R01920, EC 2.5.1.16). Catalysed by spermidine synthase: SSO0757.
  sn-Glycerol 3-phosphate <=> Glycerone phosphate. sn-Glycerol 3-phosphate + FAD <=> Glycerone phosphate + FADH2 (R00848, EC 1.1.5.3). Catalysed by glycerol-3-phosphate dehydrogenase: glpA (SSO2526); glycerol-3-phosphate dehydrogenase subunit C: glpC (SSO2643).
  2-Polyprenyl-6-methoxy-1,4-benzoquinone <=> 2-Polyprenyl-3-methyl-6-methoxy-1,4-benzoquinone. 2-Polyprenyl-6-methoxy-1,4-benzoquinone + S-Adenosyl-L-methionine <=> 2-Polyprenyl-3-methyl-6-methoxy-1,4-benzoquinone + S-Adenosyl-L-homocysteine (R08774). Catalysed by demethylmenaquinone methyltransferase / 2-methoxy-6-polyprenyl-1,4-benzoquinol methylase: SSO1808.
  D-Fructose 1,6-bisphosphate <=> Glycerone phosphate + D-Glyceraldehyde 3-phosphate (R01068, EC 4.1.2.13). Catalysed by fructose 1,6-bisphosphate aldolase/phosphatase: SSO0286; fructose-bisphosphate aldolase, class I: SSO3226.
  D-Glyceraldehyde 3-phosphate <=> Glycerone phosphate (R01015, EC 5.3.1.1). Catalysed by triosephosphate isomerase (TIM): tpiA (SSO2592).
  D-Glyceraldehyde 3-phosphate <=> 3-Phospho-D-glyceroyl phosphate. D-Glyceraldehyde 3-phosphate + Orthophosphate + NAD+ <=> 3-Phospho-D-glyceroyl phosphate + NADH + H+ (R01061, EC 1.2.1.59). Catalysed by glyceraldehyde-3-phosphate dehydrogenase (NAD(P)+) (phosphorylating): gap (SSO0528).
  D-Glyceraldehyde 3-phosphate <=> 3-Phospho-D-glyceroyl phosphate. D-Glyceraldehyde 3-phosphate + Orthophosphate + NADP+ <=> 3-Phospho-D-glyceroyl phosphate + NADPH + H+ (R01063, EC 1.2.1.59). Catalysed by glyceraldehyde-3-phosphate dehydrogenase (NAD(P)+) (phosphorylating): gap.
  D-Glyceraldehyde 3-phosphate + D-Fructose 6-phosphate <=> D-Erythrose 4-phosphate + D-Xylulose 5-phosphate. D-Fructose 6-phosphate + D-Glyceraldehyde 3-phosphate <=> D-Erythrose 4-phosphate + D-Xylulose 5-phosphate (R01067, EC 2.2.1.1). Catalysed by transketolase: tkt-1 (SSO0297), tkt-2 (SSO0299).
  D-Glyceraldehyde 3-phosphate + Sedoheptulose 7-phosphate <=> D-Xylulose 5-phosphate + D-Ribose 5-phosphate. Sedoheptulose 7-phosphate + D-Glyceraldehyde 3-phosphate <=> D-Ribose 5-phosphate + D-Xylulose 5-phosphate (R01641, EC 2.2.1.1). Catalysed by transketolase: tkt-1, tkt-2.
  D-Ribose 5-phosphate <=> 5-Phospho-alpha-D-ribose 1-diphosphate. ATP + D-Ribose 5-phosphate <=> AMP + 5-Phospho-alpha-D-ribose 1-diphosphate (R01049, EC 2.7.6.1). Catalysed by ribose-phosphate pyrophosphokinase: SSO1045.
  D-Ribose 5-phosphate <=> D-Ribulose 5-phosphate (R01056, EC 5.3.1.6). Catalysed by ribose 5-phosphate isomerase A: rpiA (SSO0978).
  D-Fructose 6-phosphate <=> D-Fructose 1,6-bisphosphate. D-Fructose 1,6-bisphosphate + H2O <=> D-Fructose 6-phosphate + Orthophosphate (R00762, EC 3.1.3.11). Catalysed by fructose 1,6-bisphosphate aldolase/phosphatase: SSO0286.
  L-2-Aminoadipate <=> 2-Oxoadipate. L-2-Aminoadipate + 2-Oxoglutarate <=> 2-Oxoadipate + L-Glutamate (R01939, EC 2.6.1.39). Catalysed by 2-aminoadipate transaminase: aspB-1.
  2-Oxoadipate <=> Glutaryl-CoA. 2-Oxoadipate + CoA + NAD+ <=> Glutaryl-CoA + CO2 + NADH + H+ (R01933, EC 1.2.1.-). Catalysed by dihydrolipoyl dehydrogenase: pdhD-1, pdhD-2, pdhD-3, pdhD-4.
  Indole <=> L-Tryptophan. L-Serine + Indole <=> L-Tryptophan + H2O (R00674, EC 4.2.1.20). Catalysed by tryptophan synthase alpha chain: trpA; tryptophan synthase beta chain: trpB, trpB-like.
  S-Adenosyl-L-methionine <=> S-Adenosylmethioninamine. S-Adenosyl-L-methionine + H+ <=> S-Adenosylmethioninamine + CO2 (R00178, EC 4.1.1.50). Catalysed by S-adenosylmethionine decarboxylase: SSO0536, SSO0585.
  L-Arginine <=> L-Citrulline. L-Arginine + H2O <=> L-Citrulline + Ammonia (R00552, EC 3.5.3.6). Catalysed by arginine deiminase: SSO1148.
  Agmatine <=> Putrescine. Agmatine + H2O <=> Putrescine + Urea (R01157, EC 3.5.3.11). Catalysed by agmatinase: speB-1 (SSO0445), speB-2 (SSO2732).
  Propanoyl-CoA <=> (S)-Methylmalonyl-CoA. ATP + Propanoyl-CoA + HCO3- <=> ADP + Orthophosphate + (S)-Methylmalonyl-CoA (R01859, EC 6.4.1.3). Catalysed by acetyl-CoA/propionyl-CoA carboxylase: accC; acetyl-CoA/propionyl-CoA carboxylase: ppcB; biotin carboxyl carrier protein: SSO2464.
  Prephenate <=> 3-(4-Hydroxyphenyl)pyruvate. Prephenate + NAD+ <=> 3-(4-Hydroxyphenyl)pyruvate + CO2 + NADH + H+ (R01728, EC 1.3.1.12). Catalysed by chorismate mutase / prephenate dehydrogenase: tyrA.
  Isocitrate <=> Oxalosuccinate. Isocitrate + NADP+ <=> Oxalosuccinate + NADPH + H+ (R01899, EC 1.1.1.42). Catalysed by isocitrate dehydrogenase: idh (SSO2182).
  Oxalosuccinate <=> 2-Oxoglutarate. Oxalosuccinate <=> 2-Oxoglutarate + CO2 (R00268, EC 1.1.1.42). Catalysed by isocitrate dehydrogenase: idh.
  (S)-Malate <=> Fumarate. (S)-Malate <=> Fumarate + H2O (R01082, EC 4.2.1.2). Catalysed by fumarate hydratase, class II: SSO1077.
  D-Glucose 1-phosphate <=> alpha-D-Glucose 6-phosphate (R00959, EC 5.4.2.2). Catalysed by phosphomannomutase / phosphoglucomutase: pmM.
  alpha-D-Glucose 6-phosphate <=> beta-D-Glucose 6-phosphate (R02739, EC 5.3.1.9). Catalysed by glucose/mannose-6-phosphate isomerase: SSO2281.
  alpha-D-Glucose 6-phosphate <=> beta-D-Fructose 6-phosphate (R02740, EC 5.3.1.9). Catalysed by glucose/mannose-6-phosphate isomerase: SSO2281.
  alpha-D-Glucose 6-phosphate <=> D-Fructose 6-phosphate (R13199, EC 5.3.1.9). Catalysed by glucose/mannose-6-phosphate isomerase: SSO2281.
  D-Glucose 1-phosphate <=> D-Glucose 6-phosphate (R08639, EC 5.4.2.2). Catalysed by phosphomannomutase / phosphoglucomutase: pmM.
  D-Glucose <=> D-Glucono-1,5-lactone. D-Glucose + NADP+ <=> D-Glucono-1,5-lactone + NADPH + H+ (R07147, EC 1.1.1.359). Catalysed by aldose 1-dehydrogenase [NAD(P)+]: dhg-1 (SSO3003), dhg-2 (SSO3042), dhg-3 (SSO3204).
  D-Glucose 6-phosphate <=> D-Fructose 6-phosphate (R00771, EC 5.3.1.9). Catalysed by glucose/mannose-6-phosphate isomerase: SSO2281.
  D-Glucose 6-phosphate <=> 1D-myo-Inositol 3-phosphate (R07324, EC 5.5.1.4). Catalysed by myo-inositol-1-phosphate synthase: SSO0330, SSO0886.
  1D-myo-Inositol 3-phosphate <=> myo-Inositol. 1D-myo-Inositol 3-phosphate + H2O <=> myo-Inositol + Orthophosphate (R01187, EC 3.1.3.25). Catalysed by myo-inositol-1(or 4)-monophosphatase: imp3 (SSO2418).
  Starch <=> D-Glucose 1-phosphate. Starch + Orthophosphate <=> Amylose + D-Glucose 1-phosphate (R02111, EC 2.4.1.1). Catalysed by glycogen phosphorylase: glgP_or_malP (SSO2538).
  Starch <=> Maltose + Dextrin. Starch <=> Dextrin + Maltose (R02112, EC 3.2.1.1). Catalysed by alpha-amylase: SSO0988.
  Maltodextrin <=> Maltose. Maltodextrin + H2O <=> Maltose (R11262, EC 3.2.1.1). Catalysed by alpha-amylase: SSO0988.
  alpha,alpha-Trehalose <=> D-Glucose. alpha,alpha-Trehalose + H2O <=> 2 D-Glucose (R00010, EC 3.2.1.28). Catalysed by alpha,alpha-trehalase: SSO2742, SSO2754.
  O-Succinyl-L-homoserine <=> Succinate + L-Cystathionine. O-Succinyl-L-homoserine + L-Cysteine <=> L-Cystathionine + Succinate (R03260, EC 2.5.1.48). Catalysed by cystathionine gamma-synthase: metB (SSO2368).
  Succinate <=> Succinyl-CoA. ATP + Succinate + CoA <=> ADP + Orthophosphate + Succinyl-CoA (R00405, EC 6.2.1.5). Catalysed by succinyl-CoA synthetase alpha subunit: sucD (SSO2482); succinyl-CoA synthetase beta subunit: sucC (SSO2483).
  Succinate <=> Fumarate. Quinone + Succinate <=> Hydroquinone + Fumarate (R02164, EC 1.3.5.1). Catalysed by succinate dehydrogenase flavoprotein subunit: sdhA (SSO2356); succinate dehydrogenase iron-sulfur subunit: sdhB (SSO2357); succinate dehydrogenase cytochrome b subunit: sdhC (SSO2358); succinate dehydrogenase subunit D: sdhD (SSO2359).
  L-Threonine <=> 2-Oxobutanoate. L-Threonine <=> 2-Oxobutanoate + Ammonia (R00996, EC 4.3.1.19). Catalysed by threonine dehydratase: tdcB.
  Links Echinenone and 3'-Hydroxyechinenone. Echinenone + 2 Reduced ferredoxin + H+ + Oxygen <=> 3'-Hydroxyechinenone + 2 Oxidized ferredoxin + H2O (R07561, EC 1.14.15.24). Catalysed by beta-carotene 3-hydroxylase: crtZ.
  Links 3'-Hydroxyechinenone and Adonixanthin. 3'-Hydroxyechinenone + 2 Reduced ferredoxin + H+ + Oxygen <=> Adonixanthin + 2 Oxidized ferredoxin + H2O (R07569, EC 1.14.15.24). Catalysed by beta-carotene 3-hydroxylase: crtZ.
  Echinenone <=> 3-Hydroxyechinenone. Echinenone + 2 Reduced ferredoxin + H+ + Oxygen <=> 3-Hydroxyechinenone + 2 Oxidized ferredoxin + H2O (R07562, EC 1.14.15.24). Catalysed by beta-carotene 3-hydroxylase: crtZ.
  3-Hydroxyechinenone <=> Adonixanthin. 3-Hydroxyechinenone + 2 Reduced ferredoxin + H+ + Oxygen <=> Adonixanthin + 2 Oxidized ferredoxin + H2O (R07570, EC 1.14.15.24). Catalysed by beta-carotene 3-hydroxylase: crtZ.
  Penicillin <=> 6-Aminopenicillanate. Penicillin + H2O <=> Carboxylate + 6-Aminopenicillanate (R02170, EC 3.5.1.11). Catalysed by penicillin G amidase: SSO1460, SSO1638.
  Aminofructose 6-phosphate <=> Iminoerythrose 4-phosphate. Aminofructose 6-phosphate + D-Ribose 5-phosphate <=> Iminoerythrose 4-phosphate + Sedoheptulose 7-phosphate (R06590, EC 2.2.1.1). Catalysed by transketolase: tkt-1, tkt-2.
  Cadaverine <=> 5-Aminopentanal. Cadaverine + H2O + Oxygen <=> 5-Aminopentanal + Ammonia + Hydrogen peroxide (R06740, EC 1.4.3.21). Catalysed by primary-amine oxidase: tynA.
  AMP <=> ADP. ATP + AMP <=> 2 ADP (R00127, EC 2.7.4.3). Catalysed by adenylate kinase: adkA (SSO0694); adenylate kinase: SSO0461.
  L-Asparagine <=> L-Aspartate. L-Asparagine + H2O <=> L-Aspartate + Ammonia (R00485, EC 3.5.1.1). Catalysed by L-asparaginase / beta-aspartyl-peptidase: ansA-like (SSO2350).
  Sulfate <=> Adenylyl sulfate. ATP + Sulfate <=> Diphosphate + Adenylyl sulfate (R00529, EC 2.7.7.4). Catalysed by sulfate adenylyltransferase: sat (SSO2912).
  N-Acetylornithine <=> L-Ornithine. N-Acetylornithine + H2O <=> Acetate + L-Ornithine (R00669, EC 3.5.1.16). Catalysed by acetylornithine deacetylase: argE-1 (SSO0790).
  Ethanol <=> Acetaldehyde. Ethanol + NAD+ <=> Acetaldehyde + NADH + H+ (R00754, EC 1.1.1.1). Catalysed by alcohol dehydrogenase: adh-3 (SSO1220); alcohol dehydrogenase, propanol-preferring: adh-3 (SSO1220), adh-5 (SSO1646), adh-9 (SSO2501), adh-10 (SSO2536).
  5-Phosphoribosylamine <=> 5-Phospho-alpha-D-ribose 1-diphosphate. 5-Phosphoribosylamine + Diphosphate + L-Glutamate <=> L-Glutamine + 5-Phospho-alpha-D-ribose 1-diphosphate + H2O (R01072, EC 2.4.2.14). Catalysed by amidophosphoribosyltransferase: purF-1 (SSO0632), purF-2 (SSO0633).
  Butanoyl-CoA <=> Crotonoyl-CoA. Butanoyl-CoA + FAD <=> FADH2 + Crotonoyl-CoA (R01175, EC 1.3.8.7). Catalysed by acyl-CoA dehydrogenase: acd-7 (SSO3145).
  alpha-D-Glucose <=> beta-D-Glucose (R01602, EC 5.1.3.3). Catalysed by aldose 1-epimerase: SSO2747.
  Bilirubin beta-diglucuronide <=> D-Urobilinogen. Bilirubin beta-diglucuronide + 2 H2O + 3 Reduced acceptor <=> D-Urobilinogen + 2 D-Glucuronate + 3 Acceptor (R04979, EC 3.2.1.31). Catalysed by beta-glucuronidase: gusB (SSO3036).
  Prunasin <=> Mandelonitrile. Prunasin + H2O <=> Mandelonitrile + D-Glucose (R02558, EC 3.2.1.21). Catalysed by beta-glucosidase: SSO3032.
  Prunasin <=> Amygdalin. Prunasin + D-Glucose <=> Amygdalin + H2O (R02985, EC 3.2.1.21). Catalysed by beta-glucosidase: SSO3032.
  (S)-3-Hydroxybutanoyl-CoA <=> Crotonoyl-CoA. (S)-3-Hydroxybutanoyl-CoA <=> Crotonoyl-CoA + H2O (R03026, EC 4.2.1.17). Catalysed by enoyl-CoA hydratase: paaF-7 (SSO2624).
  (S)-2-Methylbutanoyl-CoA <=> 2-Methylbut-2-enoyl-CoA. (S)-2-Methylbutanoyl-CoA + Acceptor <=> 2-Methylbut-2-enoyl-CoA + Reduced acceptor (R03172, EC 1.3.8.7). Catalysed by acyl-CoA dehydrogenase: acd-7.
  5-Phosphoribosylamine <=> 5'-Phosphoribosylglycinamide. ATP + 5-Phosphoribosylamine + Glycine <=> ADP + Orthophosphate + 5'-Phosphoribosylglycinamide (R04144, EC 6.3.4.13). Catalysed by phosphoribosylamine---glycine ligase: purD (SSO0635).
  5'-Phosphoribosyl-N-formylglycinamide <=> 2-(Formamido)-N1-(5'-phosphoribosyl)acetamidine. ATP + 5'-Phosphoribosyl-N-formylglycinamide + L-Glutamine + H2O <=> ADP + Orthophosphate + 2-(Formamido)-N1-(5'-phosphoribosyl)acetamidine + L-Glutamate (R04463, EC 6.3.5.3). Catalysed by phosphoribosylformylglycinamidine synthase subunit PurS: SSO6264; phosphoribosylformylglycinamidine synthase subunit PurQ / glutaminase: purQ; phosphoribosylformylglycinamidine synthase subunit PurL: purL (SSO0629).
  2-(Formamido)-N1-(5'-phosphoribosyl)acetamidine <=> Aminoimidazole ribotide. ATP + 2-(Formamido)-N1-(5'-phosphoribosyl)acetamidine <=> ADP + Orthophosphate + Aminoimidazole ribotide (R04208, EC 6.3.3.1). Catalysed by phosphoribosylformylglycinamidine cyclo-ligase: purM (SSO0636).
  Aminoimidazole ribotide <=> 5-Carboxyamino-1-(5-phospho-D-ribosyl)imidazole. ATP + Aminoimidazole ribotide + HCO3- <=> ADP + Orthophosphate + 5-Carboxyamino-1-(5-phospho-D-ribosyl)imidazole (R07404, EC 6.3.4.18). Catalysed by 5-(carboxyamino)imidazole ribonucleotide synthase: purK (SSO1065).
  5-Carboxyamino-1-(5-phospho-D-ribosyl)imidazole <=> 1-(5-Phospho-D-ribosyl)-5-amino-4-imidazolecarboxylate (R07405, EC 5.4.99.18). Catalysed by 5-(carboxyamino)imidazole ribonucleotide mutase: purE (SSO1064).
  1-(5-Phospho-D-ribosyl)-5-amino-4-imidazolecarboxylate <=> 1-(5'-Phosphoribosyl)-5-amino-4-(N-succinocarboxamide)-imidazole. ATP + 1-(5-Phospho-D-ribosyl)-5-amino-4-imidazolecarboxylate + L-Aspartate <=> ADP + Orthophosphate + 1-(5'-Phosphoribosyl)-5-amino-4-(N-succinocarboxamide)-imidazole (R04591, EC 6.3.2.6). Catalysed by phosphoribosylaminoimidazole-succinocarboxamide synthase: purC (SSO0626).
  1-(5'-Phosphoribosyl)-5-amino-4-(N-succinocarboxamide)-imidazole <=> 1-(5'-Phosphoribosyl)-5-amino-4-imidazolecarboxamide. 1-(5'-Phosphoribosyl)-5-amino-4-(N-succinocarboxamide)-imidazole <=> Fumarate + 1-(5'-Phosphoribosyl)-5-amino-4-imidazolecarboxamide (R04559, EC 4.3.2.2). Catalysed by adenylosuccinate lyase: purB (SSO0240).
  1-(5'-Phosphoribosyl)-5-amino-4-imidazolecarboxamide <=> 1-(5'-Phosphoribosyl)-5-formamido-4-imidazolecarboxamide. Formate + ATP + 1-(5'-Phosphoribosyl)-5-amino-4-imidazolecarboxamide <=> ADP + Orthophosphate + 1-(5'-Phosphoribosyl)-5-formamido-4-imidazolecarboxamide (R06975, EC 6.3.4.23). Catalysed by 5-formaminoimidazole-4-carboxamide-1-(beta)-D-ribofuranosyl 5'-monophosphate synthetase: SSO0239, SSO0241.
  5'-Phosphoribosylglycinamide <=> 5'-Phosphoribosyl-N-formylglycinamide. Formate + ATP + 5'-Phosphoribosylglycinamide <=> ADP + Orthophosphate + 5'-Phosphoribosyl-N-formylglycinamide (R06974, EC 6.3.1.21). Catalysed by phosphoribosylglycinamide formyltransferase 2: purT (SSO0026).
  (2S,3S)-3-Hydroxy-2-methylbutanoyl-CoA <=> 2-Methylbut-2-enoyl-CoA. (2S,3S)-3-Hydroxy-2-methylbutanoyl-CoA <=> 2-Methylbut-2-enoyl-CoA + H2O (R04204, EC 4.2.1.17). Catalysed by enoyl-CoA hydratase: paaF-7.
  2-Octaprenyl-6-methoxy-1,4-benzoquinone <=> 2-Octaprenyl-3-methyl-6-methoxy-1,4-benzoquinone. 2-Octaprenyl-6-methoxy-1,4-benzoquinone + S-Adenosyl-L-methionine <=> 2-Octaprenyl-3-methyl-6-methoxy-1,4-benzoquinone + S-Adenosyl-L-homocysteine (R04990). Catalysed by demethylmenaquinone methyltransferase / 2-methoxy-6-polyprenyl-1,4-benzoquinol methylase: SSO1808.
  UDP-glucose <=> D-Glucose 1-phosphate. UTP + D-Glucose 1-phosphate <=> Diphosphate + UDP-glucose (R00289, EC 2.7.7.9). Catalysed by UTP--glucose-1-phosphate uridylyltransferase: SSO0813.
  Sucrose <=> D-Fructose. Sucrose + H2O <=> D-Fructose + D-Glucose (R00801, EC 3.2.1.20). Catalysed by alpha-glucosidase: malA (SSO3051).
  Links UDP-glucose and UDP-6-sulfoquinovose. UDP-glucose + Sulfite <=> UDP-6-sulfoquinovose + H2O (R05775, EC 3.13.1.1). Catalysed by UDP-sulfoquinovose synthase: sqdB (SSO2583).
  Prephytoene diphosphate <=> all-trans-Phytoene + Diphosphate (R07270, EC 2.5.1.32). Catalysed by 15-cis-phytoene synthase: crtB.
  Enzyme N6-(dihydrolipoyl)lysine + NAD+ <=> Enzyme N6-(lipoyl)lysine + NADH + H+ (R07618, EC 1.8.1.4). Catalysed by dihydrolipoyl dehydrogenase: pdhD-1, pdhD-2, pdhD-3, pdhD-4.

Other genes on the map:
  argB (SSO0156): Acetylglutamate kinase (argB) [K05828; EC 2.7.2.17, 2.7.2.19]
  argC (SSO0155): N-acetyl-gamma-glutamyl-phosphate reductase (argC) [K05829; EC 1.2.1.103, 1.2.1.106]
  argD (SSO0160): Acetylornithine aminotransferase (argD) [K05830; EC 2.6.1.118, 2.6.1.124]

Modules complete in this genome:
  Shikimate pathway, phosphoenolpyruvate + erythrose-4P => chorismate (M00022)
  Tryptophan biosynthesis, chorismate => tryptophan (M00023)
  C10-C20 isoprenoid biosynthesis, bacteria (M00364)
  C10-C20 isoprenoid biosynthesis, archaea (M00365)
  Glyoxylate cycle (M00012)
  Threonine biosynthesis, aspartate => homoserine => threonine (M00018)
  C5 isoprenoid biosynthesis, mevalonate pathway (M00095)
  Lycopene biosynthesis, geranylgeranyl-PP => lycopene (M00097)
  Leucine biosynthesis, 2-oxoisovalerate => 2-oxoisocaproate (M00432)
  dTDP-L-Rha biosynthesis, Glc-1P => dTDP-L-Rha (M00793)

Related pathways:
  Glycolysis / Gluconeogenesis; Citrate cycle (TCA cycle); Pentose phosphate pathway; Ascorbate and aldarate metabolism; Ubiquinone and other terpenoid-quinone biosynthesis; Arginine biosynthesis; Purine metabolism; Alanine, aspartate and glutamate metabolism; Glycine, serine and threonine metabolism; Monobactam biosynthesis; Cysteine and methionine metabolism; Valine, leucine and isoleucine degradation; Valine, leucine and isoleucine biosynthesis; Lysine biosynthesis; Histidine metabolism; Tryptophan metabolism; Phenylalanine, tyrosine and tryptophan biosynthesis; Novobiocin biosynthesis; Cyanoamino acid metabolism; Starch and sucrose metabolism; Streptomycin biosynthesis; Polyketide sugar unit biosynthesis; Acarbose and validamycin biosynthesis; Glycerophospholipid metabolism; alpha-Linolenic acid metabolism; Glyoxylate and dicarboxylate metabolism; Butanoate metabolism; Riboflavin metabolism; Pantothenate and CoA biosynthesis; Porphyrin metabolism; Terpenoid backbone biosynthesis; Carotenoid biosynthesis; Biosynthesis of various plant secondary metabolites
